One subsystem of SRR9205982.asm1 (Gibbons-Lab/2021_microbiome_course_data), a genome-scale metabolic model of an organism or community that the file does not name: 7 reactions and 4 genes.
The model file names no subsystems; reactions are grouped by the subsystem or pathway that their identifiers have in BiGG, VMH, KEGG or MetaCyc, so a group may be only a fragment of its pathway.

reaction | equation | compartment | EC | gene rule | PMID
Transport by Glut-5 Transporter into Extracellular Space | D-Glucarate [extracellular space] <=> D-Glucarate [cytosol] | several | - | - | -
Glycerophosphodiester phosphodiesterase (Glycerophosphocholine) | Sn-Glycero-3-phosphocholine + H2O => Choline + Glycerol 3-phosphate + H+ | extracellular space | - | k141_101_16 or k141_5_43 | -
Glycerophosphodiester phosphodiesterase (Glycerophosphoethanolamine) | Glycerophosphoglycerol + H2O => Glycerol 3-phosphate + Glycerol + H+ | extracellular space | - | k141_101_16 or k141_5_43 | -
Glycerophosphodiester phosphodiesterase (Glycerophosphoserine) | Glycerophosphoserine + H2O => Glycerol 3-phosphate + H+ + L-Serine | extracellular space | - | k141_101_16 or k141_5_43 | -
Glycerophosphodiester phosphodiesterase (Glycerophosphoglycerol) | Glycerophosphoglycerol [extracellular space] + H2O [cytosol] => Glycerol 3-phosphate [cytosol] + Glycerol [cytosol] + H+ [cytosol] | several | - | k141_101_16 or k141_5_43 | -
Glycerol kinase (reversible) | ATP + Glycerol => ADP + Glycerol 3-phosphate + H+ | cytosol | - | k141_101_76 | -
NAD diphosphatase, peroxisomal | H2O + NAD+ <=> AMP + NMN + 2 H+ | cytosol | - | k141_68_160 | -

Genes: k141_101_76, k141_101_16, k141_5_43, k141_68_160

Subsystem: Lipid Metabolism